A KEGG organism pathway
Organism: Halorubrum salinarum (Prokaryotes > Archaea > Methanobacteriota > Halorubrum) (part 2 of 2)
The steps and any description are KEGG's general ones. This genome's genes are matched to them by orthology.

## Further reactions
- (Z)-But-2-ene-1,2,3-tricarboxylate <=> (2S,3R)-3-Hydroxybutane-1,2,3-tricarboxylate. (2S,3R)-3-Hydroxybutane-1,2,3-tricarboxylate <=> (Z)-But-2-ene-1,2,3-tricarboxylate + H2O (R04425, EC 4.2.1.99). Catalysed by aconitate hydratase A / 2-methylisocitrate dehydratase: HPS36_06160, acnA.
- Nitric oxide <=> Nitrous oxide. 2 Nitric oxide + 2 Ferrocytochrome c + 2 H+ <=> Nitrous oxide + 2 Ferricytochrome c + H2O (R00294, EC 1.7.2.5). Catalysed by nitric oxide reductase subunit B: HPS36_10210.
- Nitrous oxide <=> Nitrogen. Nitrogen + 2 Ferricytochrome c + H2O <=> Nitrous oxide + 2 Ferrocytochrome c + 2 H+ (R02804, EC 1.7.2.4). Catalysed by nitrous-oxide reductase: HPS36_14750.
- Acetaldehyde <=> Acetate. Acetaldehyde + NAD+ + H2O <=> Acetate + NADH + H+ (R00710, EC 1.2.1.3). Catalysed by aldehyde dehydrogenase (NAD+): HPS36_00925, HPS36_01000.
- Acetate <=> Acetyl-CoA. ATP + Acetate + CoA <=> ADP + Acetyl-CoA + Orthophosphate (R00229, EC 6.2.1.13). Catalysed by acetate---CoA ligase (ADP-forming): HPS36_05095.
- Succinate <=> Succinyl-CoA. Succinyl-CoA + Acetate <=> Acetyl-CoA + Succinate (R10343, EC 2.8.3.18). Catalysed by succinyl-CoA:acetate CoA-transferase: HPS36_05585.
- Pyruvate <=> Phosphoenolpyruvate. ATP + Pyruvate <=> ADP + Phosphoenolpyruvate (R00200, EC 2.7.1.40). Catalysed by pyruvate kinase: pyk (HPS36_03255).
- Phosphoenolpyruvate <=> Enolpyruvoyl-2-diphospho-5'-guanosine. Phosphoenolpyruvate + GTP <=> Enolpyruvoyl-2-diphospho-5'-guanosine + Diphosphate (R12646, EC 2.7.7.105). Catalysed by 2-phospho-L-lactate/phosphoenolpyruvate guanylyltransferase: cofC.
- Enolpyruvoyl-2-diphospho-5'-guanosine + 7,8-Didemethyl-8-hydroxy-5-deazariboflavin <=> Dehydro coenzyme F420-0. Enolpyruvoyl-2-diphospho-5'-guanosine + 7,8-Didemethyl-8-hydroxy-5-deazariboflavin <=> GMP + Dehydro coenzyme F420-0 (R12648, EC 2.7.8.28). Catalysed by LPPG:FO 2-phospho-L-lactate transferase: HPS36_08660.
- Pyruvate <=> Acetyl-CoA. Pyruvate + CoA + NAD+ <=> Acetyl-CoA + CO2 + NADH + H+ (R00209, EC 1.2.1.104). Catalysed by pyruvate dehydrogenase E1 component subunit alpha: HPS36_01820, pdhA (HPS36_06030); pyruvate dehydrogenase E1 component subunit beta: HPS36_06025; dihydrolipoyl dehydrogenase: lpdA (HPS36_06015); pyruvate dehydrogenase E2 component (dihydrolipoyllysine-residue acetyltransferase): HPS36_06020.
- Succinate semialdehyde <=> Succinate. Succinate semialdehyde + NAD+ + H2O <=> Succinate + NADH + H+ (R00713, EC 1.2.1.16). Catalysed by succinate-semialdehyde dehydrogenase / glutarate-semialdehyde dehydrogenase: HPS36_12520.
- Succinate semialdehyde <=> Succinate. Succinate semialdehyde + NADP+ + H2O <=> Succinate + NADPH + H+ (R00714, EC 1.2.1.16, 1.2.1.79). Catalysed by succinate-semialdehyde dehydrogenase / glutarate-semialdehyde dehydrogenase: HPS36_12520.
- (S)-3-Hydroxybutanoyl-CoA <=> Acetoacetyl-CoA. (S)-3-Hydroxybutanoyl-CoA + NADP+ <=> Acetoacetyl-CoA + NADPH + H+ (R01976, EC 1.1.1.157). Catalysed by 3-hydroxybutyryl-CoA dehydrogenase: HPS36_08220.
- L-Glutamate <=> L-Glutamine. 2 L-Glutamate + 2 Oxidized ferredoxin <=> L-Glutamine + 2-Oxoglutarate + 2 Reduced ferredoxin + 2 H+ (R00021, EC 1.4.7.1). Catalysed by glutamate synthase (ferredoxin): gltB (HPS36_02170).
- L-Glutamate <=> 2-Oxoglutarate. L-Glutamate + NAD+ + H2O <=> 2-Oxoglutarate + Ammonia + NADH + H+ (R00243, EC 1.4.1.3). Catalysed by glutamate dehydrogenase (NAD(P)+): HPS36_01080, HPS36_01330.
- 2-Oxoglutarate <=> Succinyl-CoA. 2-Oxoglutarate + CoA + NAD+ <=> Succinyl-CoA + CO2 + NADH + H+ (R08549, EC 1.2.1.105). Catalysed by dihydrolipoyl dehydrogenase: lpdA.
- 4-Aminobutanoate <=> Succinate semialdehyde. 4-Aminobutanoate + 2-Oxoglutarate <=> Succinate semialdehyde + L-Glutamate (R01648, EC 2.6.1.19). Catalysed by 4-aminobutyrate aminotransferase: HPS36_09355.
- L-Glutamate <=> L-Glutamyl-tRNA(Glu). tRNA(Glu) + L-Glutamate + ATP <=> L-Glutamyl-tRNA(Glu) + Diphosphate + AMP (R05578, EC 6.1.1.17). Catalysed by glutamyl-tRNA synthetase: HPS36_08710.
- L-Glutamyl-tRNA(Glu) <=> (S)-4-Amino-5-oxopentanoate. L-Glutamyl-tRNA(Glu) + NADPH + H+ <=> (S)-4-Amino-5-oxopentanoate + tRNA(Glu) + NADP+ (R04109, EC 1.2.1.70). Catalysed by glutamyl-tRNA reductase: HPS36_00375.
- (S)-4-Amino-5-oxopentanoate <=> 5-Aminolevulinate. 5-Aminolevulinate <=> (S)-4-Amino-5-oxopentanoate (R02272, EC 5.4.3.8). Catalysed by glutamate-1-semialdehyde 2,1-aminomutase: HPS36_07380.
- 5-Aminolevulinate <=> Porphobilinogen. 2 5-Aminolevulinate <=> Porphobilinogen + 2 H2O (R00036, EC 4.2.1.24). Catalysed by porphobilinogen synthase: hemB (HPS36_06700).
- Porphobilinogen <=> Hydroxymethylbilane. 4 Porphobilinogen + H2O <=> Hydroxymethylbilane + 4 Ammonia (R00084, EC 2.5.1.61). Catalysed by hydroxymethylbilane synthase: hemC (HPS36_09850).
- Hydroxymethylbilane <=> Uroporphyrinogen III. Hydroxymethylbilane <=> Uroporphyrinogen III + H2O (R03165, EC 4.2.1.75). Catalysed by uroporphyrinogen-III synthase: HPS36_09840.
- Uroporphyrinogen III <=> Precorrin 2. 2 S-Adenosyl-L-methionine + Uroporphyrinogen III <=> 2 S-Adenosyl-L-homocysteine + Precorrin 2 (R03194, EC 2.1.1.107). Catalysed by uroporphyrin-III C-methyltransferase: cobA (HPS36_09845).
- Isocitrate <=> Glyoxylate. Isocitrate <=> Succinate + Glyoxylate (R00479, EC 4.1.3.1). Catalysed by isocitrate/methylisocitrate lyase: HPS36_12155.
- 3-Phospho-D-glycerate <=> 3-Phosphonooxypyruvate. 3-Phospho-D-glycerate + NAD+ <=> 3-Phosphonooxypyruvate + NADH + H+ (R01513, EC 1.1.1.95). Catalysed by D-3-phosphoglycerate dehydrogenase / 2-oxoglutarate reductase: HPS36_04470, HPS36_07005.
- Glycerone phosphate <=> Methylglyoxal. Glycerone phosphate <=> Methylglyoxal + Orthophosphate (R01016, EC 4.2.3.3). Catalysed by methylglyoxal synthase: HPS36_13860.
- D-Ribose 5-phosphate <=> 5-Phospho-alpha-D-ribose 1-diphosphate. ATP + D-Ribose 5-phosphate <=> AMP + 5-Phospho-alpha-D-ribose 1-diphosphate (R01049, EC 2.7.6.1). Catalysed by ribose-phosphate pyrophosphokinase: prs (HPS36_10080).
- Hydrogen sulfide + O-Acetyl-L-serine <=> Acetate + L-Cysteine. O-Acetyl-L-serine + Hydrogen sulfide <=> L-Cysteine + Acetate (R00897, EC 2.5.1.47). Catalysed by cysteine synthase: HPS36_13550.
- L-Serine <=> 5,10-Methylenetetrahydromethanopterin. L-Serine + 5,6,7,8-Tetrahydromethanopterin <=> 5,10-Methylenetetrahydromethanopterin + Glycine + H2O (R09099, EC 2.1.2.1). Catalysed by glycine hydroxymethyltransferase: HPS36_09215.
- 2-Phospho-D-glycerate <=> 3-Phospho-D-glycerate (R01518, EC 5.4.2.12). Catalysed by 2,3-bisphosphoglycerate-independent phosphoglycerate mutase: HPS36_12130.
- alpha-D-Glucose 6-phosphate <=> beta-D-Fructose 6-phosphate (R02740, EC 5.3.1.9). Catalysed by glucose-6-phosphate isomerase: HPS36_10805.
- Formate <=> CO2. Formate + NAD+ <=> H+ + CO2 + NADH (R00519, EC 1.17.1.9). Catalysed by formate dehydrogenase major subunit: fdhF (HPS36_04830).
- Formate <=> CO2. Formate + Coenzyme F420 <=> CO2 + Reduced coenzyme F420 (R10797, EC 1.17.98.3). Catalysed by formate dehydrogenase (coenzyme F420) alpha subunit: fdhF.
- 2,3-Dihydroxytoluene <=> 2-Hydroxy-6-keto-2,4-heptadienoate. 2,3-Dihydroxytoluene + Oxygen <=> 2-Hydroxy-6-keto-2,4-heptadienoate (R04089, EC 1.13.11.2). Catalysed by catechol 2,3-dioxygenase: HPS36_04345.
- Formaldehyde <=> Formate. Formaldehyde + NAD+ + H2O <=> Formate + NADH + H+ (R00604, EC 1.2.1.46). Catalysed by glutathione-independent formaldehyde dehydrogenase: HPS36_11150.
- Methylamine <=> N-Methyl-L-glutamate. Methylamine + L-Glutamate <=> Ammonia + N-Methyl-L-glutamate (R01586, EC 2.1.1.21). Catalysed by methylamine---glutamate N-methyltransferase subunit C: HPS36_15190.
- L-Aspartate 4-semialdehyde <=> (2S,4S)-4-Hydroxy-2,3,4,5-tetrahydrodipicolinate. L-Aspartate 4-semialdehyde + Pyruvate <=> (2S,4S)-4-Hydroxy-2,3,4,5-tetrahydrodipicolinate + H2O (R10147, EC 4.3.3.7). Catalysed by 4-hydroxy-tetrahydrodipicolinate synthase: HPS36_02590, HPS36_03375.
- 3-Oxopimeloyl-CoA <=> Glutaryl-CoA. 3-Oxopimeloyl-CoA + CoA <=> Glutaryl-CoA + Acetyl-CoA (R05586, EC 2.3.1.16). Catalysed by acetyl-CoA acyltransferase: HPS36_12135.
- Ammonia <=> L-Glutamine. ATP + L-Glutamate + Ammonia <=> ADP + Orthophosphate + L-Glutamine (R00253, EC 6.3.1.2). Catalysed by glutamine synthetase: glnA (HPS36_08420).
- Acrylic acid <=> Acrylamide. Acrylic acid + Ammonia <=> Acrylamide + H2O (R05551, EC 3.5.1.4). Catalysed by amidase: HPS36_09710.
- Hydrogen sulfide <=> Polysulfide. n Hydrogen sulfide + n Quinone <=> Polysulfide + n Hydroquinone (R10152, EC 1.8.5.4). Catalysed by sulfide:quinone oxidoreductase: HPS36_05855.
- Thiosulfate <=> Sulfite. Thiosulfate + Cyanide ion <=> Sulfite + Thiocyanate (R01931, EC 2.8.1.1). Catalysed by thiosulfate/3-mercaptopyruvate sulfurtransferase: HPS36_00525, HPS36_12280, HPS36_15165.
- UDP-glucose <=> UDP-glucuronate. UDP-glucose + H2O + 2 NAD+ <=> UDP-glucuronate + 2 NADH + 2 H+ (R00286, EC 1.1.1.22). Catalysed by UDPglucose 6-dehydrogenase: HPS36_00210.
- O-Phospho-L-serine <=> L-Serine. O-Phospho-L-serine + H2O <=> L-Serine + Orthophosphate (R00582, EC 3.1.3.3). Catalysed by phosphoserine phosphatase: serB (HPS36_07250).
- Ethanol <=> Acetaldehyde. Ethanol + NAD+ <=> Acetaldehyde + NADH + H+ (R00754, EC 1.1.1.1). Catalysed by alcohol dehydrogenase: HPS36_11390.
- D-Fructose 1-phosphate <=> Glycerone phosphate. D-Fructose 1-phosphate <=> Glycerone phosphate + D-Glyceraldehyde (R02568, EC 4.1.2.13). Catalysed by fructose-bisphosphate aldolase, class I: HPS36_08225; fructose-bisphosphate aldolase / 2-amino-3,7-dideoxy-D-threo-hept-6-ulosonate synthase: HPS36_14190.
- beta-D-Glucose <=> D-Glucono-1,5-lactone. beta-D-Glucose + NAD+ <=> D-Glucono-1,5-lactone + NADH + H+ (R01520, EC 1.1.1.47). Catalysed by glucose 1-dehydrogenase: HPS36_07575.
- beta-D-Glucose <=> D-Glucono-1,5-lactone. beta-D-Glucose + NADP+ <=> D-Glucono-1,5-lactone + NADPH + H+ (R01521, EC 1.1.1.47). Catalysed by glucose 1-dehydrogenase: HPS36_07575.
- beta-D-Glucose <=> beta-D-Glucose 6-phosphate. ATP + beta-D-Glucose <=> ADP + beta-D-Glucose 6-phosphate (R01600, EC 2.7.1.2). Catalysed by glucokinase: HPS36_06545.
- alpha-D-Glucose <=> alpha-D-Glucose 6-phosphate. ATP + alpha-D-Glucose <=> ADP + alpha-D-Glucose 6-phosphate (R01786, EC 2.7.1.2). Catalysed by glucokinase: HPS36_06545.
- D-Glucose 1-phosphate <=> alpha-D-Glucose 6-phosphate (R00959, EC 5.4.2.2). Catalysed by phosphomannomutase / phosphoglucomutase: glmM (HPS36_09000).
- Benzoyl phosphate <=> Benzoate. Benzoyl phosphate + H2O <=> Benzoate + Orthophosphate (R01421, EC 3.6.1.7). Catalysed by acylphosphatase: HPS36_14640.
- Pyridoxine <=> Pyridoxal. Pyridoxine + NADP+ <=> Pyridoxal + NADPH + H+ (R01708, EC 1.1.1.65). Catalysed by pyridoxine 4-dehydrogenase: HPS36_14355.
- L-Homoserine <=> O-Phospho-L-homoserine. ATP + L-Homoserine <=> ADP + O-Phospho-L-homoserine (R01771, EC 2.7.1.39). Catalysed by homoserine kinase: HPS36_10735.
- O-Phospho-L-homoserine <=> L-Threonine. O-Phospho-L-homoserine + H2O <=> L-Threonine + Orthophosphate (R01466, EC 4.2.3.1). Catalysed by threonine synthase: HPS36_01840, HPS36_05000, HPS36_06995, HPS36_11055, HPS36_13210.
- L-Threonine <=> Glycine. L-Threonine <=> Glycine + Acetaldehyde (R00751, EC 4.1.2.48). Catalysed by threonine aldolase: HPS36_14215.
- L-Homoserine <=> L-Aspartate 4-semialdehyde. L-Homoserine + NAD+ <=> L-Aspartate 4-semialdehyde + NADH + H+ (R01773, EC 1.1.1.3). Catalysed by homoserine dehydrogenase: HPS36_05965.
- L-Homoserine <=> L-Aspartate 4-semialdehyde. L-Homoserine + NADP+ <=> L-Aspartate 4-semialdehyde + NADPH + H+ (R01775, EC 1.1.1.3). Catalysed by homoserine dehydrogenase: HPS36_05965.
- L-Homoserine <=> O-Succinyl-L-homoserine. Succinyl-CoA + L-Homoserine <=> CoA + O-Succinyl-L-homoserine (R01777, EC 2.3.1.46). Catalysed by homoserine O-acetyltransferase/O-succinyltransferase: metX (HPS36_07915).
- 4-Hydroxyphenylacetate <=> 3,4-Dihydroxyphenylacetate. 4-Hydroxyphenylacetate + Oxygen + NADH + H+ <=> 3,4-Dihydroxyphenylacetate + NAD+ + H2O (R02698, EC 1.14.14.9). Catalysed by FAD reductase [NAD(P)H]: HPS36_14230.
- N-Succinyl-LL-2,6-diaminoheptanedioate <=> LL-2,6-Diaminoheptanedioate. N-Succinyl-LL-2,6-diaminoheptanedioate + H2O <=> Succinate + LL-2,6-Diaminoheptanedioate (R02734, EC 3.5.1.18). Catalysed by succinyl-diaminopimelate desuccinylase: HPS36_02565, HPS36_05840, HPS36_15205.
- LL-2,6-Diaminoheptanedioate <=> meso-2,6-Diaminoheptanedioate (R02735, EC 5.1.1.7). Catalysed by diaminopimelate epimerase: dapF (HPS36_02570).
- meso-2,6-Diaminoheptanedioate <=> L-Lysine. meso-2,6-Diaminoheptanedioate <=> L-Lysine + CO2 (R00451, EC 4.1.1.20). Catalysed by diaminopimelate decarboxylase: lysA (HPS36_02575).
- 7-Methyl-3-oxo-6-octenoyl-CoA <=> 5-Methylhex-4-enoyl-CoA + Acetyl-CoA. 7-Methyl-3-oxo-6-octenoyl-CoA + CoA <=> 5-Methylhex-4-enoyl-CoA + Acetyl-CoA (R08091, EC 2.3.1.16). Catalysed by acetyl-CoA acyltransferase: HPS36_12135.
- 5-Methyl-3-oxo-4-hexenoyl-CoA <=> 3-Methylcrotonyl-CoA. 5-Methyl-3-oxo-4-hexenoyl-CoA + CoA <=> 3-Methylcrotonyl-CoA + Acetyl-CoA (R08095, EC 2.3.1.16). Catalysed by acetyl-CoA acyltransferase: HPS36_12135.
- 2,3,4,5-Tetrahydrodipicolinate <=> (2S,4S)-4-Hydroxy-2,3,4,5-tetrahydrodipicolinate. 2,3,4,5-Tetrahydrodipicolinate + NAD+ + H2O <=> (2S,4S)-4-Hydroxy-2,3,4,5-tetrahydrodipicolinate + NADH + H+ (R04198, EC 1.17.1.8). Catalysed by 4-hydroxy-tetrahydrodipicolinate reductase: dapB (HPS36_02585).
- 2,3,4,5-Tetrahydrodipicolinate <=> (2S,4S)-4-Hydroxy-2,3,4,5-tetrahydrodipicolinate. 2,3,4,5-Tetrahydrodipicolinate + NADP+ + H2O <=> (2S,4S)-4-Hydroxy-2,3,4,5-tetrahydrodipicolinate + NADPH + H+ (R04199, EC 1.17.1.8). Catalysed by 4-hydroxy-tetrahydrodipicolinate reductase: dapB.
- 2,3,4,5-Tetrahydrodipicolinate <=> N-Succinyl-2-L-amino-6-oxoheptanedioate. Succinyl-CoA + 2,3,4,5-Tetrahydrodipicolinate + H2O <=> CoA + N-Succinyl-2-L-amino-6-oxoheptanedioate (R04365, EC 2.3.1.117). Catalysed by 2,3,4,5-tetrahydropyridine-2,6-dicarboxylate N-succinyltransferase: HPS36_02580.
- 3-Sulfocatechol <=> 2-Hydroxymuconate. 3-Sulfocatechol + Oxygen + H2O <=> 2-Hydroxymuconate + Sulfite (R07795, EC 1.13.11.2). Catalysed by catechol 2,3-dioxygenase: HPS36_04345.
- Chloroacetaldehyde <=> Chloroacetic acid. Chloroacetaldehyde + NAD+ + H2O <=> Chloroacetic acid + NADH + H+ (R05286, EC 1.2.1.3). Catalysed by aldehyde dehydrogenase (NAD+): HPS36_00925, HPS36_01000.
- Chloroacetic acid <=> Glycolate. Chloroacetic acid + H2O <=> Glycolate + Hydrochloric acid (R05287, EC 3.8.1.2). Catalysed by 2-haloacid dehalogenase: HPS36_02600.
- trans-3-Chloro-2-propene-1-ol <=> trans-3-Chloroallyl aldehyde. trans-3-Chloro-2-propene-1-ol + NAD+ <=> trans-3-Chloroallyl aldehyde + NADH + H+ (R05233, EC 1.1.1.1). Catalysed by alcohol dehydrogenase: HPS36_11390.
- trans-3-Chloroallyl aldehyde <=> trans-3-Chloroacrylic acid. trans-3-Chloroallyl aldehyde + H2O <=> trans-3-Chloroacrylic acid + 2 H+ (R05237, EC 1.2.1.3). Catalysed by aldehyde dehydrogenase (NAD+): HPS36_00925, HPS36_01000.
- cis-3-Chloro-2-propene-1-ol <=> cis-3-Chloroallyl aldehyde. cis-3-Chloro-2-propene-1-ol + NAD+ <=> cis-3-Chloroallyl aldehyde + NADH + H+ (R05234, EC 1.1.1.1). Catalysed by alcohol dehydrogenase: HPS36_11390.
- cis-3-Chloroallyl aldehyde <=> cis-3-Chloroacrylic acid. cis-3-Chloroallyl aldehyde + H2O <=> cis-3-Chloroacrylic acid + 2 H+ (R05238, EC 1.2.1.3). Catalysed by aldehyde dehydrogenase (NAD+): HPS36_00925, HPS36_01000.
- 3-Vinylcatechol <=> 2-Hydroxy-6-oxoocta-2,4,7-trienoate. 3-Vinylcatechol + Oxygen <=> 2-Hydroxy-6-oxoocta-2,4,7-trienoate (R05404, EC 1.13.11.2). Catalysed by catechol 2,3-dioxygenase: HPS36_04345.
- Benzoylacetyl-CoA <=> Benzoyl-CoA. Benzoylacetyl-CoA + CoA <=> Benzoyl-CoA + Acetyl-CoA (R05506, EC 2.3.1.16). Catalysed by acetyl-CoA acyltransferase: HPS36_12135.
- 4-Chlorocatechol <=> 5-Chloro-2-hydroxymuconic semialdehyde. 4-Chlorocatechol + Oxygen <=> 5-Chloro-2-hydroxymuconic semialdehyde (R05406, EC 1.13.11.2). Catalysed by catechol 2,3-dioxygenase: HPS36_04345.
- 1-Hydroxymethylnaphthalene <=> 1-Naphthaldehyde. 1-Hydroxymethylnaphthalene + NAD+ <=> 1-Naphthaldehyde + NADH + H+ (R06917, EC 1.1.1.1). Catalysed by alcohol dehydrogenase: HPS36_11390.
- (2-Naphthyl)methanol <=> 2-Naphthaldehyde. (2-Naphthyl)methanol + NAD+ <=> 2-Naphthaldehyde + NADH + H+ (R06927, EC 1.1.1.1). Catalysed by alcohol dehydrogenase: HPS36_11390.
- 2-Phenylacetamide <=> Phenylacetic acid. 2-Phenylacetamide + H2O <=> Phenylacetic acid + Ammonia (R02540, EC 3.5.1.4). Catalysed by amidase: HPS36_09710.
- Benzamide <=> Benzoate. Benzamide + H2O <=> Benzoate + Ammonia (R05590, EC 3.5.1.4). Catalysed by amidase: HPS36_09710.
- 2,4-Diamino-6-nitrotoluene <=> 2,4-Diamino-6-hydroxylaminotoluene (R08034, EC 1.2.7.1). Catalysed by pyruvate ferredoxin oxidoreductase alpha subunit: HPS36_02265; pyruvate ferredoxin oxidoreductase beta subunit: HPS36_02270.
- Links (R)-(+)-Citronellal and Citronellate. (R)-(+)-Citronellal + NAD+ + H2O <=> Citronellate + NADH + H+ (R08087, EC 1.2.1.-). Catalysed by citronellol/citronellal dehydrogenase: HPS36_12045.
- Links (S)-(-)-Citronellal and Citronellate. (S)-(-)-Citronellal + NAD+ + H2O <=> Citronellate + NADH + H+ (R08096, EC 1.2.1.-). Catalysed by citronellol/citronellal dehydrogenase: HPS36_12045.
- Links beta-Citronellol and (R)-(+)-Citronellal. beta-Citronellol + NAD+ <=> (R)-(+)-Citronellal + NADH + H+ (R10125, EC 1.1.1.-). Catalysed by citronellol/citronellal dehydrogenase: HPS36_12045.
- Links (-)-Citronellol and (S)-(-)-Citronellal. (-)-Citronellol + NAD+ <=> (S)-(-)-Citronellal + NADH + H+ (R10126, EC 1.1.1.-). Catalysed by citronellol/citronellal dehydrogenase: HPS36_12045.
- 3,24-Dioxocholest-4-en-26-oyl-CoA <=> 3-Oxochol-4-en-24-oyl-CoA. 3,24-Dioxocholest-4-en-26-oyl-CoA + CoA <=> 3-Oxochol-4-en-24-oyl-CoA + Propanoyl-CoA (R13467, EC 2.3.1.16). Catalysed by acetyl-CoA acyltransferase: HPS36_12135.
- 3,22-Dioxochol-4-en-24-oyl-CoA <=> 3-Oxopregnene-20-carboxyl-CoA. 3,22-Dioxochol-4-en-24-oyl-CoA + CoA <=> 3-Oxopregnene-20-carboxyl-CoA + Acetyl-CoA (R13471, EC 2.3.1.16). Catalysed by acetyl-CoA acyltransferase: HPS36_12135.
- 3-[(3aS,4S,5R,7aS)-5-Hydroxy-7a-methyl-1-oxooctahydro-1H-inden-4-yl]-3-oxopropanoyl-CoA <=> (3aS,4S,5R,7aS)-5-Hydroxy-7a-methyl-1-oxooctahydro-1H-indene-4-carboxyl-CoA + Acetyl-CoA. 3-[(3aS,4S,5R,7aS)-5-Hydroxy-7a-methyl-1-oxooctahydro-1H-inden-4-yl]-3-oxopropanoyl-CoA + CoA <=> (3aS,4S,5R,7aS)-5-Hydroxy-7a-methyl-1-oxooctahydro-1H-indene-4-carboxyl-CoA + Acetyl-CoA (R13479, EC 2.3.1.16). Catalysed by acetyl-CoA acyltransferase: HPS36_12135.
- 9-Carboxy-6-methyl-3,7-dioxononanoyl-CoA <=> 7-Carboxy-4-methyl-5-oxoheptanoyl-CoA. 9-Carboxy-6-methyl-3,7-dioxononanoyl-CoA + CoA <=> 7-Carboxy-4-methyl-5-oxoheptanoyl-CoA + Acetyl-CoA (R13483, EC 2.3.1.16). Catalysed by acetyl-CoA acyltransferase: HPS36_12135.

## Other genes on the map
- sfnG (HPS36_14235): dimethyl sulfone monooxygenase SfnG [K17228; EC 1.14.14.35]
- HPS36_01355: glucose 1-dehydrogenase [K22969; EC 1.1.1.47]
- HPS36_09200: cupin domain-containing protein [K26933; EC 4.2.99.25]

This pathway is Microbial metabolism in diverse environments - Halorubrum salinarum.
KEGG pathway hsai01120

## Modules complete in this genome
- F420 biosynthesis, archaea (M00378)
- CAM (Crassulacean acid metabolism), dark (M00168)
- Semi-phosphorylative Entner-Doudoroff pathway, gluconate => glycerate-3P (M00308)

## Related pathways
- Glycolysis / Gluconeogenesis; Citrate cycle (TCA cycle); Pentose phosphate pathway; Fructose and mannose metabolism; Ascorbate and aldarate metabolism; Purine metabolism; Glycine, serine and threonine metabolism; Lysine biosynthesis; Lysine degradation; Tyrosine metabolism; Phenylalanine metabolism; Chlorocyclohexane and chlorobenzene degradation; Benzoate degradation; Inositol phosphate metabolism; Pyruvate metabolism; Xylene degradation; Chloroalkane and chloroalkene degradation; Naphthalene degradation; Aminobenzoate degradation; Glyoxylate and dicarboxylate metabolism; Styrene degradation; Methane metabolism; Carbon fixation by Calvin cycle; Other carbon fixation pathways; Vitamin B6 metabolism; Nicotinate and nicotinamide metabolism; Pinene, camphor and geraniol degradation; Nitrogen metabolism; Sulfur metabolism
